A KEGG organism pathway
Organism: Escherichia coli O17:K52:H18 UMN026 (ExPEC) (Prokaryotes > Bacteria > Enterobacteria > Escherichia)
Projected from a reference pathway through KEGG orthologs, so not all of it need apply to this organism.

Reaction sequence 1
(1) Malonyl-[acyl-carrier protein] => Malonyl-[acp] methyl ester. S-Adenosyl-L-methionine + Malonyl-[acyl-carrier protein] <=> S-Adenosyl-L-homocysteine + Malonyl-[acp] methyl ester (R09543, EC 2.1.1.197). Catalysed by malonyl-CoA O-methyltransferase: bioC (ECUMN_0919).
(2) Malonyl-[acp] methyl ester => 3-Ketoglutaryl-[acp] methyl ester. Malonyl-[acp] methyl ester + Malonyl-[acyl-carrier protein] <=> 3-Ketoglutaryl-[acp] methyl ester + CO2 + Acyl-carrier protein (R10115, EC 2.3.1.179, 2.3.1.41). Catalysed by 3-oxoacyl-[acyl-carrier-protein] synthase I: fabB (ECUMN_2663), ECUMN_3952; 3-oxoacyl-[acyl-carrier-protein] synthase II: fabF (ECUMN_1270), ECUMN_3955.
(3) 3-Ketoglutaryl-[acp] methyl ester => 3-Hydroxyglutaryl-[acp] methyl ester. 3-Ketoglutaryl-[acp] methyl ester + NADPH + H+ <=> 3-Hydroxyglutaryl-[acp] methyl ester + NADP+ (R10116, EC 1.1.1.100). Catalysed by 3-oxoacyl-[acyl-carrier protein] reductase: fabG (ECUMN_1268), ECUMN_3954.
(4) 3-Hydroxyglutaryl-[acp] methyl ester => Enoylglutaryl-[acp] methyl ester. 3-Hydroxyglutaryl-[acp] methyl ester <=> Enoylglutaryl-[acp] methyl ester + H2O (R10117, EC 4.2.1.59). Catalysed by 3-hydroxyacyl-[acyl-carrier-protein] dehydratase: fabZ (ECUMN_0177).
(5) Enoylglutaryl-[acp] methyl ester => Glutaryl-[acp] methyl ester. Enoylglutaryl-[acp] methyl ester + NADPH + H+ <=> Glutaryl-[acp] methyl ester + NADP+ (R10118, EC 1.3.1.10). Catalysed by enoyl-[acyl-carrier protein] reductase I: fabI (ECUMN_1592).
(6) Glutaryl-[acp] methyl ester => 3-Ketopimeloyl-[acp] methyl ester. Glutaryl-[acp] methyl ester + Malonyl-[acyl-carrier protein] <=> 3-Ketopimeloyl-[acp] methyl ester + CO2 + Acyl-carrier protein (R10119, EC 2.3.1.179, 2.3.1.41). Catalysed by 3-oxoacyl-[acyl-carrier-protein] synthase I: fabB, ECUMN_3952; 3-oxoacyl-[acyl-carrier-protein] synthase II: fabF, ECUMN_3955.
(7) 3-Ketopimeloyl-[acp] methyl ester => 3-Hydroxypimeloyl-[acp] methyl ester. 3-Ketopimeloyl-[acp] methyl ester + NADPH + H+ <=> 3-Hydroxypimeloyl-[acp] methyl ester + NADP+ (R10120, EC 1.1.1.100). Catalysed by 3-oxoacyl-[acyl-carrier protein] reductase: fabG, ECUMN_3954.
(8) 3-Hydroxypimeloyl-[acp] methyl ester => Enoylpimeloyl-[acp] methyl ester. 3-Hydroxypimeloyl-[acp] methyl ester <=> Enoylpimeloyl-[acp] methyl ester + H2O (R10121, EC 4.2.1.59). Catalysed by 3-hydroxyacyl-[acyl-carrier-protein] dehydratase: fabZ.
(9) Enoylpimeloyl-[acp] methyl ester => Pimeloyl-[acyl-carrier protein] methyl ester. Enoylpimeloyl-[acp] methyl ester + NADPH + H+ <=> Pimeloyl-[acyl-carrier protein] methyl ester + NADP+ (R10122, EC 1.3.1.10). Catalysed by enoyl-[acyl-carrier protein] reductase I: fabI.
(10) Pimeloyl-[acyl-carrier protein] methyl ester => Pimeloyl-[acyl-carrier protein]. Pimeloyl-[acyl-carrier protein] methyl ester + H2O <=> Pimeloyl-[acyl-carrier protein] + Methanol (R09725, EC 3.1.1.85). Catalysed by pimeloyl-[acyl-carrier protein] methyl ester esterase: bioH (ECUMN_3871).

Reaction sequence 2
(1) Pimeloyl-[acyl-carrier protein] => 8-Amino-7-oxononanoate. Pimeloyl-[acyl-carrier protein] + L-Alanine <=> 8-Amino-7-oxononanoate + Acyl-carrier protein + CO2 (R10124, EC 2.3.1.47). Catalysed by 8-amino-7-oxononanoate synthase: bioF (ECUMN_0918), ECUMN_3461.
(2) New starting compound: Pimeloyl-CoA => 8-Amino-7-oxononanoate. Pimeloyl-CoA + L-Alanine <=> 8-Amino-7-oxononanoate + CoA + CO2 (R03210, EC 2.3.1.47). Catalysed by 8-amino-7-oxononanoate synthase: bioF, ECUMN_3461.
(3) 8-Amino-7-oxononanoate => 7,8-Diaminononanoate. S-Adenosyl-L-methionine + 8-Amino-7-oxononanoate <=> S-Adenosyl-4-methylthio-2-oxobutanoate + 7,8-Diaminononanoate (R03231, EC 2.6.1.62). Catalysed by adenosylmethionine---8-amino-7-oxononanoate aminotransferase: bioA (ECUMN_0916).
(4) 7,8-Diaminononanoate => Dethiobiotin. ATP + 7,8-Diaminononanoate + CO2 <=> ADP + Orthophosphate + Dethiobiotin (R03182, EC 6.3.3.3). Catalysed by dethiobiotin synthetase: bioD (ECUMN_0920), ynfK (ECUMN_1878).
(5) Dethiobiotin => Biotin. Dethiobiotin + Sulfur donor + 2 S-Adenosyl-L-methionine + 2 e- + 2 H+ <=> Biotin + 2 L-Methionine + 2 5'-Deoxyadenosine (R01078, EC 2.8.1.6). Catalysed by biotin synthase: bioB (ECUMN_0917).

Further reactions
8-Amino-7-(carboxyamino)nonanoate => Dethiobiotin. 8-Amino-7-(carboxyamino)nonanoate + ATP <=> Dethiobiotin + ADP + Orthophosphate (R12934, EC 6.3.3.3). Catalysed by dethiobiotin synthetase: bioD, ynfK.
Biotin => Biotinyl-5'-AMP. ATP + Biotin <=> Diphosphate + Biotinyl-5'-AMP (R01074, EC 6.3.4.15). Catalysed by BirA family transcriptional regulator, biotin operon repressor / biotin---[acetyl-CoA-carboxylase] ligase: birA (ECUMN_4499).
Biotinyl-5'-AMP => Holo-[carboxylase]. Biotinyl-5'-AMP + Apo-[carboxylase] <=> AMP + Holo-[carboxylase] (R05145, EC 6.3.4.15). Catalysed by BirA family transcriptional regulator, biotin operon repressor / biotin---[acetyl-CoA-carboxylase] ligase: birA.
Biotin sulfoxide => Biotin. Biotin sulfoxide + NADPH + H+ <=> Biotin + NADP+ + H2O (R10127, EC 1.-.-.-). Catalysed by biotin/methionine sulfoxide reductase: bisC (ECUMN_4063).

Compounds on the reference map, across all species
L-Lysine; Urea; Biotin; 7,8-Diaminononanoate; Pimeloyl-CoA; 8-Amino-7-oxononanoate; Malonyl-[acyl-carrier protein]; Biotinyl-CoA; Dethiobiotin; Pimelate; Biocytin; Biotinyl-5'-AMP; Holo-[carboxylase]; Malonyl-[acp] methyl ester; Pimeloyl-[acyl-carrier protein]; Pimeloyl-[acyl-carrier protein] methyl ester; 3-Ketoglutaryl-[acp] methyl ester; 3-Hydroxyglutaryl-[acp] methyl ester; Enoylglutaryl-[acp] methyl ester; Glutaryl-[acp] methyl ester; 3-Ketopimeloyl-[acp] methyl ester; 3-Hydroxypimeloyl-[acp] methyl ester; Enoylpimeloyl-[acp] methyl ester; Bisnorbiotin; Tetranorbiotin; Biotin sulfoxide; Biotin sulfone; Long-chain acyl-[acyl-carrier protein]; 8-Amino-7-(carboxyamino)nonanoate

This pathway is Biotin metabolism - Escherichia coli O17:K52:H18 UMN026 (ExPEC).
KEGG pathway eum00780
Class: Metabolism > Metabolism of cofactors and vitamins

Biotin (vitamin H or vitamin B7) is the essential cofactor of biotin-dependent carboxylases, such as pyruvate carboxylase and acetyl-CoA carboxylase. Mammals cannot synthesize biotin, while in bacteria, fungi, and plants it is synthesized from pimelate thioester through different pathways. In E. coli and many organisms, pimelate thioester is derived from malonyl-ACP. The pathway starts with the methylation to malonyl-ACP methyl ester, followed by the fatty acid chain elongation cycle to form pimeloyl-ACP methyl ester, which is then demethylated to form pimeloyl-ACP. Pimeloyl-ACP is converted to biotin through the final four steps in the biotin bicyclic ring assembly, which are conserved among biotin-producing organisms. In B. subtilis, biotin is derived from pimeloyl-ACP formed by oxidative cleavage of long-chain acyl-ACPs. Some bacteria synthesize biotin from pimeloyl-CoA derived from pimelate. Biotin is covalently attached to biotin-dependent carboxylase by biotin protein ligase, also known as holocarboxylase synthase in mammals, to form an active holocarboxylase. After degradation of the biotinylated carboxylase into biocytin, it is further degraded by biotinidase to release free biotin, which is recycled in holocarboxylase synthesis. Biotin is catabolized by beta-oxidation of the valeric acid side chain or oxidation of sulfur in the heterocyclic ring.

Modules complete in this genome
Biotin biosynthesis, pimeloyl-ACP/CoA => biotin (M00123)
Pimeloyl-ACP biosynthesis, BioC-BioH pathway, malonyl-ACP => pimeloyl-ACP (M00572)

Related pathways
Fatty acid biosynthesis; Lysine degradation
